AGORA2 Staphylococcus aureus M0367: Ubiquinone and other terpenoid-quinone biosynthesis
Organism: Staphylococcus aureus M0367
24 reactions and 12 genes.

1. Hydroxybenzoate octaprenyltransferase (HBZOPT), EC 2.5.1.39
   4-hydroxybenzoate + all-trans-Octaprenyl diphosphate → 3-Octaprenyl-4-hydroxybenzoate + Diphosphate  (cytosol)

2. Octaprenyl-hydroxybenzoate decarboxylase (OPHBDC), EC 4.1.1.-
   3-Octaprenyl-4-hydroxybenzoate + H+ → 2-Octaprenylphenol + CO2  (cytosol)

3. 2-Octaprenylphenol hydroxylase (anaerobic) (OPHHX3)
   2-Octaprenylphenol + 2 ATP + 3 H2O + NAD+ → 2-Octaprenyl-6-hydroxyphenol + 2 ADP + 3 H+ + NADH + 2 phosphate  (cytosol)

4. 2-octaprenyl-6-hydroxyphenol methylase (OHPHM), EC 2.1.1.222, 2.1.1.64
   2-Octaprenyl-6-hydroxyphenol + S-Adenosyl-L-methionine → 2-Octaprenyl-6-methoxyphenol + S-Adenosyl-L-homocysteine + H+  (cytosol)

5. 2-octaprenyl-6-methoxyphenol hydroxylase (anaerobic) (OMPHHX3), EC 1.14.13.-
   2-Octaprenyl-6-methoxyphenol + 2 ATP + 3 H2O + NAD+ → 2-Octaprenyl-6-methoxy-1,4-benzoquinol + 2 ADP + 3 H+ + NADH + 2 phosphate  (cytosol)

6. 2-Octaprenyl-6-methoxy-benzoquinol methylase (OMBZLM), EC 2.1.1.201
   2-Octaprenyl-6-methoxy-1,4-benzoquinol + S-Adenosyl-L-methionine → 2-Octaprenyl-3-methyl-6-methoxy- 1,4-benzoquinol + S-Adenosyl-L-homocysteine + H+  (cytosol)

7. 2-Octaprenyl-3-methyl-6-methoxy-1,4-benzoquinol hydroxylase (anaerobic) (OMMBLHX3), EC 1.14.13.-
   2-Octaprenyl-3-methyl-6-methoxy- 1,4-benzoquinol + 2 ATP + 3 H2O + NAD+ → 2-Octaprenyl-3-methyl-5-hydroxy-6-methoxy-1,4-benzoquinol + 2 ADP + 3 H+ + NADH + 2 phosphate  (cytosol)

8. 3-Dimethylubiquinonol 3-methyltransferase (DMQMT), EC 2.1.1.64
   2-Octaprenyl-3-methyl-5-hydroxy-6-methoxy-1,4-benzoquinol + S-Adenosyl-L-methionine → S-Adenosyl-L-homocysteine + H+ + Ubiquinol-8  (cytosol)

9. S-adenosylmethione,2-demthylmenaquinone methyltransferase (menaquinone 7) (AMMQT72)
   S-Adenosyl-L-homocysteine + Menaquinol 7 + NADP+ → 2-Demethylmenaquinone 7 + S-Adenosyl-L-methionine + NADPH  (cytosol)

10. 1,4-dihydroxy-2-naphthoate polyprenyltransferase (DHNAOT7), EC 2.5.1.74
   2-Demethylmenaquinone 7 + CO2 + NADH + Diphosphate → 1,4-Dihydroxy-2-naphthoate + all-trans-Heptaprenyl diphosphate + NAD+  (cytosol)

11. 1,4-dihydroxy-2-naphthoate octaprenyltransferase (DHNAOT)
   1,4-Dihydroxy-2-naphthoate + all-trans-Octaprenyl diphosphate → 2-Demethylmenaquinone 8 + CO2 + H+ + Diphosphate  (cytosol)
   Genes: 1158526.3.1824.peg

12. S-adenosylmethione:2-demthylmenaquinone methyltransferase (menaquinone 8) (AMMQT8r)
   2-Demethylmenaquinone 8 + S-Adenosyl-L-methionine ⇌ S-Adenosyl-L-homocysteine + H+ + Menaquinone 8  (cytosol)
   Genes: 1158526.3.1099.peg or 1158526.3.2257.peg

13. 1,4-dihydroxy-2-naphthoate octaprenyltransferase (DHNAOT4), EC 2.5.1.74
   1,4-Dihydroxy-2-naphthoate + H+ + all-trans-Octaprenyl diphosphate → 2-Demethylmenaquinol 8 + CO2 + Diphosphate  (cytosol)

14. S-adenosylmethione:2-demthylmenaquinole methyltransferase (menaquinone 8) (AMMQLT8), EC 2.1.1.163
   2-Demethylmenaquinol 8 + S-Adenosyl-L-methionine → S-Adenosyl-L-homocysteine + H+ + Menaquinol 8  (cytosol)

15. 2 succinyl 6 hydroxy 2 4 cyclohexadiene 1 carboxylate synthase (2S6HCC), EC 4.2.99.20, 2.2.1.9
   2-Oxoglutarate + H+ + Isochorismate ⇌ 2-Succinyl-6-hydroxy-2,4-cyclohexadiene-1-carboxylate + CO2 + Pyruvate  (cytosol)

16. O-succinylbenzoate-CoA synthase (SUCBZS), EC 4.2.1.-
   2-Succinyl-6-hydroxy-2,4-cyclohexadiene-1-carboxylate → H2O + o-Succinylbenzoate  (cytosol)
   Genes: 1158526.3.2638.peg

17. o-succinylbenzoate-CoA ligase (SUCBZL), EC 6.2.1.26
   ATP + CoA + o-Succinylbenzoate → AMP + Diphosphate + O-Succinylbenzoyl-CoA  (cytosol)
   Genes: 1158526.3.2639.peg

18. 1,4-dihydroxy-2-naphthoyl-CoA synthase (DHNAS)
   H+ + O-Succinylbenzoyl-CoA → 1,4-Dihydroxy-2-naphthoyl-CoA + H2O  (cytosol)
   Genes: UI1_RS13215

19. 1,4-dihydroxy-2-naphthoyl-CoA hydrolase (NCOAH)
   1,4-Dihydroxy-2-naphthoyl-CoA + H2O → CoA + 1,4-Dihydroxy-2-naphthoate + H+  (cytosol)
   Genes: 1158526.3.1729.peg

20. naphthoate synthase (NPHS), EC 4.1.3.36
   O-Succinylbenzoyl-CoA → CoA + 1,4-Dihydroxy-2-naphthoate  (cytosol)
   Genes: 1158526.3.1828.peg

21. 4-hydroxybenzoate:pyruvate ligase, reversible (4HPL)
   4-hydroxybenzoate + Pyruvate ⇌ chorismate  (cytosol)

22. isochorismate synthase (ICHORS), EC 5.4.99.6
   chorismate ⇌ Isochorismate  (cytosol)
   Genes: 1158526.3.1825.peg

23. 2-succinyl-5-enolpyruvyl-6-hydroxy-3-cyclohexene-1-carboxylic-acid synthase (SEPHCHS), EC 2.2.1.9
   2-Oxoglutarate + H+ + Isochorismate → 2-Succinyl-5-enolpyruvyl-6-hydroxy-3-cyclohexene-1-carboxylate + CO2  (cytosol)
   Genes: 1158526.3.1826.peg

24. 2-succinyl-6-hydroxy-2,4-cyclohexadiene-1-carboxylate synthase (SHCHCS3), EC 4.2.99.20
   2-Succinyl-5-enolpyruvyl-6-hydroxy-3-cyclohexene-1-carboxylate → 2-Succinyl-6-hydroxy-2,4-cyclohexadiene-1-carboxylate + Pyruvate  (cytosol)
   Genes: 1158526.3.1827.peg or 1158526.3.2119.peg

Genes: 1158526.3.1099.peg, 1158526.3.2257.peg, 1158526.3.1824.peg, UI1_RS13215, 1158526.3.1825.peg, 1158526.3.1729.peg, 1158526.3.1828.peg, 1158526.3.1826.peg, 1158526.3.1827.peg, 1158526.3.2119.peg, 1158526.3.2639.peg, 1158526.3.2638.peg